Valine, leucine and isoleucine degradation in Pseudomonas putida KT2440
Subsystem of iJNP4SB_ME_simplified (SBGlab/PET2PHA), a genome-scale metabolic model of Pseudomonas putida KT2440. It holds 10 reactions and 7 genes.
The model file names no subsystems; reactions are grouped by the subsystem or pathway that their identifiers have in BiGG, VMH, KEGG or MetaCyc, so a group may be only a fragment of its pathway.

1. 3 hydroxyacyl CoA dehydratase 3 hydroxyisobutyryl CoA mitochondria (ECOAH12), EC 4.2.1.17
   H2O + 2 Methylprop 2 enoyl CoA → S 3 Hydroxyisobutyryl CoA  (cytosol)

2. methylcrotonoyl CoA carboxylase (MCCC), EC 6.4.1.4
   ATP + Bicarbonate + 3 Methylbut 2 enoyl CoA → ADP + H + Phosphate + 3 Methylglutaconyl CoA  (cytosol)
   Genes: PP_4065 and PP_4067

3. methylglutaconyl CoA hydratase (MGCH), EC 4.2.1.18
   H2O + 3 Methylglutaconyl CoA → Hydroxymethylglutaryl_CoA  (cytosol)
   Genes: PP_4066

4. 2 oxoisovalerate dehydrogenase acylating 4 methyl 2 oxopentaoate (OIVD1r), EC 1.2.1, 1.2.1.25
   Coenzyme_A + NAD+ + 4 Methyl 2 oxopentanoate ⇌ CO2 + Nicotinamide adenine dinucleotide reduced + Isovaleryl_CoA  (cytosol)
   Genes: PP_4401 and PP_4402 and PP_4403 and PP_4404

5. 2 oxoisovalerate dehydrogenase acylating 3 methyl 2 oxobutanoate (OIVD2), EC 1.2.1.25
   Coenzyme_A + NAD+ + 3 Methyl 2 oxobutanoate → CO2 + Nicotinamide adenine dinucleotide reduced + Isobutyryl_CoA  (cytosol)
   Genes: PP_4401 and PP_4402 and PP_4403 and PP_4404

6. 2 oxoisovalerate dehydrogenase acylating 3 methyl 2 oxopentanoate (OIVD3), EC 1.2.1, 1.2.1.25
   Coenzyme_A + NAD+ + S 3 Methyl 2 oxopentanoate → CO2 + Nicotinamide adenine dinucleotide reduced + 2 Methylbutanoyl CoA  (cytosol)
   Genes: PP_4401 and PP_4402 and PP_4403 and PP_4404

7. acyl CoA dehydrogenase 2 Methyl butanoyl CoA (ACOADH1), EC 1.3.99.3
   FAD + 2 Methylbutanoyl CoA → FADH2 + trans 2 Methylbut 2 enoyl CoA  (cytosol)

8. 2 Methylprop 2 enoyl CoA 2 Methylbut 2 enoyl CoA (ECOAH9ir), EC 4.2.1.17
   H2O + trans 2 Methylbut 2 enoyl CoA → S 3 Hydroxy 2 methylbutyryl CoA  (cytosol)

9. 3 hydroxyacyl CoA dehydrogenase 2 Methylacetoacetyl CoA (HACD9), EC 1.1.1.178, 1.1.1.35
   NAD+ + S 3 Hydroxy 2 methylbutyryl CoA ⇌ H + Nicotinamide adenine dinucleotide reduced + 2 Methyl 3 acetoacetyl CoA  (cytosol)

10. 2 Methylacetyl CoA thiolase (MACCOAT), EC 2.3.1.16, 2.3.1.9
   Coenzyme_A + 2 Methyl 3 acetoacetyl CoA → Acetyl_CoA + Propanoyl_CoA  (cytosol)